Reactions with no subsystem in an organism or community that the file does not name
Subsystem of iETEC_1333 (pascalaldo/bigg_models_data), a genome-scale metabolic model of an organism or community that the file does not name. It holds 10 reactions and 7 genes.

1. E. coli biomass objective function (iJO1366) - WT - with 53.95 GAM estimate
   0.03327 Putrescine [cytosol] + 7e-06 molybdopterin guanine dinucleotide [cytosol] + 0.000168 Coenzyme A [cytosol] + 0.007428 Fe3+ [cytosol] + 0.411184 L-Valine [cytosol] + 0.180021 L-Phenylalanine [cytosol] + 0.004126 Sulfate [cytosol] + 0.024805 dTTP [cytosol] + 0.000223 Reduced glutathione [cytosol] + 0.005707 Phosphatidylglycerol (dihexadecanoyl, n-C16:0) [cytosol] + 0.154187 Glycogen [cytosol] + 0.000223 2-Demethylmenaquinol 8 [cytosol] + 0.002288 Phosphatidylglycerol (dioctadec-11-enoyl, n-C18:1) [cytosol] + 0.000223 S-Adenosyl-L-methionine [cytosol] + 0.234232 L-Asparagine [cytosol] + 0.004952 Calcium [cytosol] + 3.1e-05 Malonyl-CoA [cytosol] + 2e-06 Biotin [cytosol] + 0.000673 three disacharide linked murein units (tetrapeptide crosslinked tetrapeptide (A2pm->D-ala) & tetrapeptide corsslinked tetrapeptide (A2pm->D-ala)) (middle of chain) [periplasm] + 0.000223 5,10-Methylenetetrahydrofolate [cytosol] + 54.12 ATP [cytosol] + 0.004957 phosphatidylethanolamine (dioctadec-11-enoyl, n-C18:1) [cytosol] + 0.333448 L-Lysine [cytosol] + 0.000112 Nicotinamide adenine dinucleotide phosphate [cytosol] + 0.001961 Phosphatidylglycerol (dioctadec-11-enoyl, n-C18:1) [periplasm] + 0.000674 Cu2+ [cytosol] + 0.000223 Siroheme [cytosol] + 0.000223 Heme O [cytosol] + 0.031798 phosphatidylethanolamine (dihexadecanoyl, n-C16:0) [periplasm] + 7e-06 Molybdate [cytosol] + 0.000307 nickel [cytosol] + 0.000223 Pyridoxal 5'-phosphate [cytosol] + 0.001345 two linked disacharide tripeptide murein units (uncrosslinked, middle of chain) [periplasm] + 0.18569 potassium [cytosol] + 0.437778 L-Leucine [cytosol] + 0.012366 phosphatidylethanolamine (dihexadecanoyl, n-C16:0) [cytosol] + 0.28742 L-Arginine [cytosol] + 0.012379 Ammonium [cytosol] + 0.000223 Flavin adenine dinucleotide oxidized [cytosol] + 0.004952 Chloride [cytosol] + 0.000658 Mn2+ [cytosol] + 0.595297 Glycine [cytosol] + 0.149336 L-Methionine [cytosol] + 0.000223 Menaquinol 8 [cytosol] + 0.003805 Phosphatidylglycerol (dihexadec-9-enoyl, n-C16:1) [periplasm] + 0.000223 5-Methyltetrahydrofolate [cytosol] + 0.214798 L-Proline [cytosol] + 0.005381 two linked disacharide tetrapeptide murein units (uncrosslinked, middle of chain) [periplasm] + 5.5e-05 Undecaprenyl diphosphate [cytosol] + 0.000223 Ubiquinol-8 [cytosol] + 0.00118 cardiolipin (tetraoctadec-11-enoyl, n-C18:1) [periplasm] + 0.004892 Phosphatidylglycerol (dihexadecanoyl, n-C16:0) [periplasm] + 0.006744 Spermidine [cytosol] + 0.000223 10-Formyltetrahydrofolate [cytosol] + 0.255712 L-Glutamine [cytosol] + 0.000223 Enterochelin [cytosol] + 0.002944 cardiolipin (tetrahexadecanoyl, n-C16:0) [periplasm] + 0.008151 core oligosaccharide lipid A [extracellular space] + 0.000223 Riboflavin [cytosol] + 0.092056 L-Histidine [cytosol] + 0.000324 Zinc [cytosol] + 48.7529 H2O [cytosol] + 0.005448 two disacharide linked murein units, tetrapeptide corsslinked tetrapeptide (A2pm->D-ala) (middle of chain) [periplasm] + 0.140101 UTP [cytosol] + 0.209121 GTP [cytosol] + 0.000335 Nicotinamide adenine dinucleotide phosphate - reduced [cytosol] + 0.025612 dGTP [cytosol] + 0.282306 L-Isoleucine [cytosol] + 0.000248 [4Fe-4S] iron-sulfur cluster [cytosol] + 2.5e-05 [2Fe-2S] iron-sulfur cluster [cytosol] + 0.004439 Phosphatidylglycerol (dihexadec-9-enoyl, n-C16:1) [cytosol] + 0.129799 CTP [cytosol] + 0.012747 phosphatidylethanolamine (dioctadec-11-enoyl, n-C18:1) [periplasm] + 0.234232 L-Aspartate [cytosol] + 0.024732 phosphatidylethanolamine (dihexadec-9enoyl, n-C16:1) [periplasm] + 0.000223 Protoheme [cytosol] + 0.209684 L-Serine [cytosol] + 0.000223 chorismate [cytosol] + 0.133993 L-Tyrosine [cytosol] + 0.000223 Thiamine diphosphate [cytosol] + 2.4e-05 Co2+ [cytosol] + 0.000223 5,6,7,8-Tetrahydrofolate [cytosol] + 0.088988 L-Cysteine [cytosol] + 0.055234 L-Tryptophan [cytosol] + 4.5e-05 Nicotinamide adenine dinucleotide - reduced [cytosol] + 0.001787 Nicotinamide adenine dinucleotide [cytosol] + 0.255712 L-Glutamate [cytosol] + 7e-06 molybdopterin cytosine dinucleotide [cytosol] + 9.8e-05 Succinyl-CoA [cytosol] + 3e-06 lipoate (protein bound) [cytosol] + 0.000279 Acetyl-CoA [cytosol] + 0.000605 two disacharide linked murein units, tripeptide crosslinked tetrapeptide (A2pm->D-ala) (middle of chain) [periplasm] + 0.00229 cardiolipin (tetrahexadec-9-enoyl, n-C16:1) [periplasm] + 0.499149 L-Alanine [cytosol] + 0.006388 Fe2+ [cytosol] + 0.024805 dATP [cytosol] + 0.000116 bis-molybdopterin guanine dinucleotide [cytosol] + 0.000223 Adenosylcobalamin [cytosol] + 0.009618 phosphatidylethanolamine (dihexadec-9enoyl, n-C16:1) [cytosol] + 0.008253 magnesium [cytosol] + 0.246506 L-Threonine [cytosol] + 0.025612 dCTP [cytosol] -> 53.95 H+ [cytosol] + 0.749831 Diphosphate [cytosol] + 53.9459 Phosphate [cytosol] + 53.95 ADP [cytosol]

2. E. coli biomass objective function (iJO1366) - core - with 53.95 GAM estimate
   0.007808 Fe3+ [cytosol] + 0.423162 L-Valine [cytosol] + 0.185265 L-Phenylalanine [cytosol] + 0.004338 Sulfate [cytosol] + 0.026166 dTTP [cytosol] + 0.000223 S-Adenosyl-L-methionine [cytosol] + 0.241055 L-Asparagine [cytosol] + 0.005205 Calcium [cytosol] + 2e-06 Biotin [cytosol] + 0.000223 5,10-Methylenetetrahydrofolate [cytosol] + 54.1248 ATP [cytosol] + 0.000447 Nicotinamide adenine dinucleotide phosphate [cytosol] + 0.000709 Cu2+ [cytosol] + 0.000223 10-Formyltetrahydrofolate [cytosol] + 0.000223 Siroheme [cytosol] + 0.045946 phosphatidylethanolamine (dihexadecanoyl, n-C16:0) [periplasm] + 7e-06 Molybdate [cytosol] + 0.000323 nickel [cytosol] + 0.000223 Pyridoxal 5'-phosphate [cytosol] + 0.450531 L-Leucine [cytosol] + 0.017868 phosphatidylethanolamine (dihexadecanoyl, n-C16:0) [cytosol] + 0.295792 L-Arginine [cytosol] + 0.013013 Ammonium [cytosol] + 0.000223 Flavin adenine dinucleotide oxidized [cytosol] + 0.000691 Mn2+ [cytosol] + 0.153686 L-Methionine [cytosol] + 0.26316 L-Glutamine [cytosol] + 0.000122 bis-molybdopterin guanine dinucleotide [cytosol] + 0.221055 L-Proline [cytosol] + 0.137896 L-Tyrosine [cytosol] + 5.5e-05 Undecaprenyl diphosphate [cytosol] + 0.000576 Coenzyme A [cytosol] + 0.000223 2-Octaprenyl-6-hydroxyphenol [cytosol] + 0.195193 potassium [cytosol] + 0.612638 Glycine [cytosol] + 0.000223 Riboflavin [cytosol] + 0.000341 Zinc [cytosol] + 0.094738 L-Histidine [cytosol] + 0.290529 L-Isoleucine [cytosol] + 0.000223 Protoheme [cytosol] + 0.019456 KDO(2)-lipid IV(A) [extracellular space] + 0.144104 UTP [cytosol] + 0.215096 GTP [cytosol] + 0.013894 two disacharide linked murein units, pentapeptide crosslinked tetrapeptide (A2pm->D-ala) (middle of chain) [periplasm] + 0.027017 dCTP [cytosol] + 48.6015 H2O [cytosol] + 0.00026 [4Fe-4S] iron-sulfur cluster [cytosol] + 2.6e-05 [2Fe-2S] iron-sulfur cluster [cytosol] + 0.133508 CTP [cytosol] + 0.005205 Chloride [cytosol] + 0.241055 L-Aspartate [cytosol] + 0.02106 phosphatidylethanolamine (dihexadec-9enoyl, n-C16:1) [periplasm] + 0.215792 L-Serine [cytosol] + 0.000223 Thiamine diphosphate [cytosol] + 2.5e-05 Co2+ [cytosol] + 0.000223 5,6,7,8-Tetrahydrofolate [cytosol] + 0.09158 L-Cysteine [cytosol] + 0.056843 L-Tryptophan [cytosol] + 0.001831 Nicotinamide adenine dinucleotide [cytosol] + 0.26316 L-Glutamate [cytosol] + 0.343161 L-Lysine [cytosol] + 0.513689 L-Alanine [cytosol] + 0.006715 Fe2+ [cytosol] + 0.026166 dATP [cytosol] + 0.054154 phosphatidylethanolamine (dihexadec-9enoyl, n-C16:1) [cytosol] + 0.008675 magnesium [cytosol] + 0.253687 L-Threonine [cytosol] + 0.027017 dGTP [cytosol] -> 53.95 H+ [cytosol] + 53.95 ADP [cytosol] + 0.773903 Diphosphate [cytosol] + 53.9457 Phosphate [cytosol]

3. LPS heptose kinase II (LPS core synthesis)
   heptosyl-phospho-heptosyl-heptosyl-kdo2-lipidA + ATP -> ADP + H+ + phospho-heptosyl-phospho-heptosyl-heptosyl-kdo2-lipidA  (cytosol)
   Genes: ETEC_3868

4. glucosyltransferase II (LPS core synthesis)
   UDPglucose + galactosyl-glucosyl-inner core oligosaccharide lipid A -> UDP + glucosyl-galactosyl-glucosyl-inner core oligosaccharide lipid A + H+  (cytosol)
   Genes: ETEC_3870

5. glucosyltransferase III (LPS core synthesis)
   UDPglucose + glucosyl-galactosyl-glucosyl-inner core oligosaccharide lipid A -> UDP + glucosyl-glucosyl-galactosyl-glucosyl-inner core oligosaccharide lipid A + H+  (cytosol)
   Genes: ETEC_3867

6. 3-hydroxyisobutyryl-CoA hydrolase, EC 3.1.2.4
   H2O + (S)-3-Hydroxyisobutyryl-CoA -> 3-Hydroxy-2-methylpropanoate + H+ + Coenzyme A  (cytosol)
   Genes: ETEC_4555

7. URFGTT, EC 2.1.1.163, 2.1.1.201
   2-Octaprenyl-6-methoxy-1,4-benzoquinone + S-Adenosyl-L-methionine -> S-Adenosyl-L-homocysteine + 2-Octaprenyl-3-methyl-6-methoxy-1,4-benzoquinone + H+  (cytosol)
   Genes: ETEC_4110

8. (S)-Malate:(acceptor) oxidoreductase, EC 1.1.5.4
   L-Malate + Flavin adenine dinucleotide oxidized -> Flavin adenine dinucleotide reduced + Oxaloacetate  (cytosol)
   Genes: ETEC_2344

9. S-adenosylmethione:2-demethylmenaquinone methyltransferase
   S-Adenosyl-L-methionine + 2-Demethylmenaquinone 8 -> Menaquinone 8 + S-Adenosyl-L-homocysteine + H+  (cytosol)
   Genes: ETEC_4110

10. Phenylpyruvate:oxygen oxidoreductase (hydroxylating,decarboxylating), EC 1.13.11.27
   O2 + Phenylpyruvate -> 2 hydroxyphenylacetate + CO2  (cytosol)
   Genes: ETEC_4556

Genes: ETEC_3868, ETEC_3870, ETEC_4555, ETEC_3867, ETEC_4110, ETEC_2344, ETEC_4556